One subsystem of Path2Models BMID000000140500, a genome-scale metabolic model of Bacillus cereus var. anthracis (strain CI): 6 reactions and 14 genes.
The model assigns no subsystems; reactions are grouped by the KEGG pathway of their KEGG reaction, so a group may be only a fragment of its pathway. Arrows are two-way because the pipeline did not curate directions.

- H2O + L-alanine zwitterion + NAD(+) <=> H(+) + NADH(2-) + NH4(+) + pyruvate in the intracellular. L-Alanine:NAD+ oxidoreductase (deaminating) (EC 1.4.1.1), encoded by BACI_c06020 or BACI_c46200 or MetaCyc_GHO7_586_MONOMER or MetaCyc_GHO7_4527_MONOMER.
- H2O + NAD(+) + L-glutamate <=> H(+) + NADH(2-) + NH4(+) + 2-oxoglutarate in the intracellular. L-glutamate:NAD+ oxidoreductase (deaminating) (EC 1.4.1.2, 1.4.1.3, 1.4.1.4), encoded by BACI_c15350 or BACI_c05210 or BACI_c15880 or MetaCyc_GHO7_1499_MONOMER.
- CoA + acetyl phosphate(2-) <=> acetyl-CoA(4-) + phosphate in the intracellular. acetyl-CoA:phosphate acetyltransferase (EC 2.3.1.8), encoded by BACI_c53820 or MetaCyc_GHO7_5276_MONOMER.
- taurine + (5-L-Glutamyl)-peptide <=> a peptide + 5-Glutamyl-taurine in the intracellular. (5-L-glutamyl)-peptide:taurine 5-glutamyltransferase (EC 2.3.2.2), encoded by BACI_pCIXO200610.
- acetyl phosphate(2-) + ADP <=> acetate + ATP in the intracellular. ATP:acetate phosphotransferase (EC 2.7.2.1, 2.7.2.15), encoded by BACI_c46330 or MetaCyc_GHO7_4540_MONOMER.
- H(+) + 3-sulfino-L-alanine <=> dioxygen + L-cysteine zwitterion in the intracellular. L-Cysteine:oxygen oxidoreductase (EC 1.13.11.20), encoded by MetaCyc_GHO7_2552_MONOMER.

Genes: BACI_c06020, BACI_c46200, MetaCyc_GHO7_586_MONOMER, MetaCyc_GHO7_4527_MONOMER, BACI_c15350, BACI_c05210, BACI_c15880, MetaCyc_GHO7_1499_MONOMER, BACI_c53820, MetaCyc_GHO7_5276_MONOMER, BACI_pCIXO200610, BACI_c46330, MetaCyc_GHO7_4540_MONOMER, MetaCyc_GHO7_2552_MONOMER

Subsystem: Taurine and hypotaurine metabolism